Transport, Golgi membrane in Yarrowia lipolytica
Subsystem of Genome-scale model of Yarrowia lipolytica W29 (yhong075-sketch/iyali26_gem), a genome-scale metabolic model of Yarrowia lipolytica. It holds 8 reactions and 1 gene.

reaction | equation | compartment | EC | gene rule | PMID
R1659: H2O transport, cytoplasm-Golgi membrane | H2O [cytoplasm] <=> H2O [Golgi membrane] | several | - | - | -
R1660: phosphate transport, cytoplasm-Golgi membrane | phosphate [cytoplasm] <=> phosphate [Golgi membrane] | several | - | - | -
R1661: H+ transport, cytoplasm-Golgi membrane | H+_p+1 [cytoplasm] <=> H+_p+1 [Golgi membrane] | several | - | - | -
R1662: carbon dioxide transport, cytoplasm-Golgi membrane | CO2 [cytoplasm] <=> CO2 [Golgi membrane] | several | - | - | -
R1663: ATP transport, cytoplasm-Golgi membrane | ATP [cytoplasm] <=> ATP [Golgi membrane] | several | - | - | -
R1664: ADP transport, cytoplasm-Golgi membrane | ADP [cytoplasm] <=> ADP [Golgi membrane] | several | - | - | -
R2053: phosphatidyl-L-serine transport | phosphatidyl-L-serine [cytoplasm] <=> phosphatidyl-L-serine [Golgi membrane] | several | - | YALI1_E05004g [YALI1E05004g] | -
R2054: phosphatidylethanolamine transport | phosphatidylethanolamine [cytoplasm] <=> phosphatidylethanolamine [Golgi membrane] | several | - | YALI1_E05004g [YALI1E05004g] | -